Cardiolipin Biosynthesis CL(22:5(4Z,7Z,10Z,13Z,16Z)/16:0/22:5(7Z,10Z,13Z,16Z,19Z)/16:0) (SMP0095302, PW096323)

Organism: Rattus norvegicus
Category: Metabolic

Reactions
1. NADH + Dihydroxyacetone phosphate + Hydrogen Ion => NAD + Glycerol 3-phosphate; catalysed by Glycerol-3-phosphate dehydrogenase [NAD(+)], cytoplasmic (Gpd1l)
2. Osbondoyl-CoA + Glycerol 3-phosphate => Coenzyme A + LPA(22:5(4Z,7Z,10Z,13Z,16Z)/0:0); catalysed by Glycerol-3-phosphate acyltransferase 2, mitochondrial (Gpat2)
3. Palmityl-CoA + LPA(22:5(4Z,7Z,10Z,13Z,16Z)/0:0) => Coenzyme A + PA(22:5(4Z,7Z,10Z,13Z,16Z)/16:0); catalysed by 1-acylglycerol-3-phosphate O-acyltransferase 1
4. Transport: PA(22:5(4Z,7Z,10Z,13Z,16Z)/16:0) [Mitochondrial Outer Membrane] => PA(22:5(4Z,7Z,10Z,13Z,16Z)/16:0) [Mitochondrial Inner Membrane]
5. Cytidine triphosphate + PA(22:5(4Z,7Z,10Z,13Z,16Z)/16:0) => Pyrophosphate + CDP-DG(22:5(4Z,7Z,10Z,13Z,16Z)/16:0); catalysed by Phosphatidate cytidylyltransferase (Cds2); EC 2.7.7.41
6. Glycerol 3-phosphate + CDP-DG(22:5(4Z,7Z,10Z,13Z,16Z)/16:0) => Cytidine monophosphate + PGP(22:5(4Z,7Z,10Z,13Z,16Z)/16:0); catalysed by CDP-diacylglycerol--glycerol-3-phosphate 3-phosphatidyltransferase (Pgs1); EC 2.7.8.5
7. Water + PGP(22:5(4Z,7Z,10Z,13Z,16Z)/16:0) => PG(22:5(4Z,7Z,10Z,13Z,16Z)/16:0) + Phosphate; catalysed by Phosphatidylglycerophosphatase and protein-tyrosine phosphatase 1 (Ptpmt1)
8. PG(22:5(4Z,7Z,10Z,13Z,16Z)/16:0) + CDP-DG(22:5(7Z,10Z,13Z,16Z,19Z)/16:0) => Cytidine monophosphate + CL(22:5(4Z,7Z,10Z,13Z,16Z)/16:0/22:5(7Z,10Z,13Z,16Z,19Z)/16:0); catalysed by Cardiolipin synthase (CMP-forming) (Crls1)

Linked pathways
Glycolysis via Dihydroxyacetone phosphate

Proteins
Phosphatidate cytidylyltransferase (Cds2, G3V8W2); Phosphatidylglycerophosphatase and protein-tyrosine phosphatase 1 (Ptpmt1, G3V7B6); CDP-diacylglycerol--glycerol-3-phosphate 3-phosphatidyltransferase (Pgs1, D4A5W8); Cardiolipin synthase (CMP-forming) (Crls1, Q5U2V5); Glycerol-3-phosphate dehydrogenase [NAD(+)] (Gpd1l, D3ZAP9); Glycerol-3-phosphate acyltransferase 2, mitochondrial (Gpat2, D3ZI76); 1-acylglycerol-3-phosphate O-acyltransferase 1

Metabolites
CDP-DG(22:5(4Z,7Z,10Z,13Z,16Z)/16:0); CDP-DG(22:5(7Z,10Z,13Z,16Z,19Z)/16:0); CL(22:5(4Z,7Z,10Z,13Z,16Z)/16:0/22:5(7Z,10Z,13Z,16Z,19Z)/16:0); Coenzyme A; Cytidine monophosphate; Cytidine triphosphate; Dihydroxyacetone phosphate; Glycerol 3-phosphate; Hydrogen Ion; LPA(22:5(4Z,7Z,10Z,13Z,16Z)/0:0); NAD; NADH; Osbondoyl-CoA; PA(22:5(4Z,7Z,10Z,13Z,16Z)/16:0); PG(22:5(4Z,7Z,10Z,13Z,16Z)/16:0); PGP(22:5(4Z,7Z,10Z,13Z,16Z)/16:0); Palmityl-CoA; Phosphate; Pyrophosphate; Water

Summary
Cardiolipin (CL) is an important component of the inner mitochondrial membrane where it constitutes about 20% of the total lipid composition. It is essential for the optimal function of numerous enzymes that are involved in mitochondrial energy metabolism (Wikipedia). Cardiolipin biosynthesis occurs mainly in the mitochondria, but there also exists an alternative synthesis route for CDP-diacylglycerol that takes place in the endoplasmic reticulum. This second route may supplement this pathway. All membrane-localized enzymes are coloured dark green in the image. First, dihydroxyacetone phosphate (or glycerone phosphate) from glycolysis is used by the cytosolic enzyme glycerol-3-phosphate dehydrogenase [NAD(+)] to synthesize sn-glycerol 3-phosphate. Second, the mitochondrial outer membrane enzyme glycerol-3-phosphate acyltransferase esterifies an acyl-group to the sn-1 position of sn-glycerol 3-phosphate to form 1-acyl-sn-glycerol 3-phosphate (lysophosphatidic acid or LPA). Third, the enzyme 1-acyl-sn-glycerol-3-phosphate acyltransferase converts LPA into phosphatidic acid (PA or 1,2-diacyl-sn-glycerol 3-phosphate) by esterifying an acyl-group to the sn-2 position of the glycerol backbone. PA is then transferred to the inner mitochondrial membrane to continue cardiolipin synthesis. Fourth, magnesium-dependent phosphatidate cytidylyltransferase catalyzes the conversion of PA into CDP-diacylglycerol. Fifth, CDP-diacylglycerol--glycerol-3-phosphate 3-phosphatidyltransferase synthesizes phosphatidylglycerophosphate (PGP). Sixth, phosphatidylglycerophosphatase and protein-tyrosine phosphatase dephosphorylates PGP to form phosphatidylglycerol (PG). Last, cardiolipin synthase catalyzes the synthesis of cardiolipin by transferring a phosphatidyl group from a second CDP-diacylglycerol to PG. It requires a divalent metal cation cofactor.